Biosynthesis of cofactors - Ferrovum myxofaciens (part 1 of 2)
KEGG pathway fmy01240
Organism: Ferrovum myxofaciens (Prokaryotes > Bacteria > Betaproteobacteria > Ferrovum)
Derived from the reference map by orthology, which does not show that the pathway is active here.
Class: Pathway map

Heme biosynthesis, plants and bacteria, glutamate => heme (module M00121, complete in this genome)
1. L-Glutamate => L-Glutamyl-tRNA(Glu). tRNA(Glu) + L-Glutamate + ATP <=> L-Glutamyl-tRNA(Glu) + Diphosphate + AMP (R05578, EC 6.1.1.17). Catalysed by glutamyl-tRNA synthetase: gltX (HO273_10355).
2. L-Glutamyl-tRNA(Glu) => (S)-4-Amino-5-oxopentanoate. L-Glutamyl-tRNA(Glu) + NADPH + H+ <=> (S)-4-Amino-5-oxopentanoate + tRNA(Glu) + NADP+ (R04109, EC 1.2.1.70). Catalysed by glutamyl-tRNA reductase: HO273_05720.
3. (S)-4-Amino-5-oxopentanoate => 5-Aminolevulinate. 5-Aminolevulinate <=> (S)-4-Amino-5-oxopentanoate (R02272, EC 5.4.3.8). Catalysed by glutamate-1-semialdehyde 2,1-aminomutase: hemL (HO273_08500).
4. 5-Aminolevulinate => Porphobilinogen. 2 5-Aminolevulinate <=> Porphobilinogen + 2 H2O (R00036, EC 4.2.1.24). Catalysed by porphobilinogen synthase: hemB (HO273_08510).
5. Porphobilinogen => Hydroxymethylbilane. 4 Porphobilinogen + H2O <=> Hydroxymethylbilane + 4 Ammonia (R00084, EC 2.5.1.61). Catalysed by hydroxymethylbilane synthase: hemC (HO273_08190).
6. Hydroxymethylbilane => Uroporphyrinogen III. Hydroxymethylbilane <=> Uroporphyrinogen III + H2O (R03165, EC 4.2.1.75). Catalysed by uroporphyrinogen-III synthase: HO273_08195.
7. Uroporphyrinogen III => Coproporphyrinogen III. Uroporphyrinogen III <=> Coproporphyrinogen III + 4 CO2 (R03197, EC 4.1.1.37). Catalysed by uroporphyrinogen decarboxylase: HO273_08540.
8. Coproporphyrinogen III => Protoporphyrinogen IX. Coproporphyrinogen III + Oxygen <=> Protoporphyrinogen IX + 2 CO2 + 2 H2O (R03220, EC 1.3.3.3). Catalysed by coproporphyrinogen III oxidase: hemF (HO273_06550). Alternatively: Coproporphyrinogen III + 2 S-Adenosyl-L-methionine <=> Protoporphyrinogen IX + 2 CO2 + 2 L-Methionine + 2 5'-Deoxyadenosine (R06895, EC 1.3.98.3). Catalysed by oxygen-independent coproporphyrinogen III oxidase: hemN (HO273_12990).
9. Protoporphyrinogen IX => Protoporphyrin. Protoporphyrinogen IX + 3 Acceptor <=> Protoporphyrin + 3 Reduced acceptor (R12605, EC 1.3.99.-). Catalysed by protoporphyrinogen IX oxidase: HO273_05360.
10. Protoporphyrin => Heme. Protoporphyrin + Fe2+ <=> Heme + 2 H+ (R00310, EC 4.98.1.1). Catalysed by protoporphyrin/coproporphyrin ferrochelatase: HO273_00995.

Cobalamin biosynthesis, cobyrinate a,c-diamide => cobalamin (module M00122, complete in this genome)
1. Cob(II)yrinate a,c diamide => Adenosyl cobyrinate a,c diamide. 2 ATP + 2 Cob(II)yrinate a,c diamide + [Reduced NADPH---hemoprotein reductase] <=> 2 Triphosphate + 2 Adenosyl cobyrinate a,c diamide + [Oxidized NADPH---hemoprotein reductase] (R12184, EC 2.5.1.17). Catalysed by cob(I)alamin adenosyltransferase: cobO (HO273_08720).
2. Adenosyl cobyrinate a,c diamide => Adenosyl cobyrinate hexaamide. Adenosyl cobyrinate a,c diamide + 4 L-Glutamine + 4 ATP + 4 H2O <=> Adenosyl cobyrinate hexaamide + 4 L-Glutamate + 4 Orthophosphate + 4 ADP (R05225, EC 6.3.5.10). Catalysed by adenosylcobyric acid synthase: HO273_08695.
3. Adenosyl cobyrinate hexaamide => Adenosyl cobinamide. ATP + Adenosyl cobyrinate hexaamide + (R)-1-Aminopropan-2-ol <=> ADP + Orthophosphate + Adenosyl cobinamide (R07302, EC 6.3.1.10). Catalysed by cobalamin biosynthesis protein CobC: HO273_08700; adenosylcobinamide-phosphate synthase: HO273_08705.
4. Adenosyl cobinamide => Adenosyl cobinamide phosphate. Adenosyl cobinamide + ATP <=> Adenosyl cobinamide phosphate + ADP (R05221, EC 2.7.1.156). Catalysed by adenosylcobinamide kinase / adenosylcobinamide-phosphate guanylyltransferase: cobU (HO273_08610). Alternatively: Adenosyl cobinamide + GTP <=> Adenosyl cobinamide phosphate + GDP (R06558, EC 2.7.1.156). Catalysed by adenosylcobinamide kinase / adenosylcobinamide-phosphate guanylyltransferase: cobU.
Alternative to steps 3-4: Adenosyl cobyrinate hexaamide => Adenosyl cobinamide phosphate. Adenosyl cobyrinate hexaamide + D-1-Aminopropan-2-ol O-phosphate + ATP <=> Adenosyl cobinamide phosphate + ADP + Orthophosphate (R06529, EC 6.3.1.10). Catalysed by cobalamin biosynthesis protein CobC: HO273_08700; adenosylcobinamide-phosphate synthase: HO273_08705.
5. Adenosyl cobinamide phosphate => Adenosine-GDP-cobinamide. Adenosyl cobinamide phosphate + GTP <=> Adenosine-GDP-cobinamide + Diphosphate (R05222, EC 2.7.7.62). Catalysed by adenosylcobinamide kinase / adenosylcobinamide-phosphate guanylyltransferase: cobU.
6. New starting compound: Dimethylbenzimidazole => N1-(5-Phospho-alpha-D-ribosyl)-5,6-dimethylbenzimidazole. Nicotinate D-ribonucleotide + Dimethylbenzimidazole <=> Nicotinate + N1-(5-Phospho-alpha-D-ribosyl)-5,6-dimethylbenzimidazole + H+ (R04148, EC 2.4.2.21). Catalysed by nicotinate-nucleotide--dimethylbenzimidazole phosphoribosyltransferase: cobT (HO273_08605).
7. N1-(5-Phospho-alpha-D-ribosyl)-5,6-dimethylbenzimidazole => alpha-Ribazole. N1-(5-Phospho-alpha-D-ribosyl)-5,6-dimethylbenzimidazole + H2O <=> alpha-Ribazole + Orthophosphate (R04594, EC 3.1.3.73). Catalysed by alpha-ribazole phosphatase: HO273_08600.
8. Adenosine-GDP-cobinamide + alpha-Ribazole => Cobamide coenzyme. Cobamide coenzyme + GMP <=> Adenosine-GDP-cobinamide + alpha-Ribazole (R05223, EC 2.7.8.26). Catalysed by adenosylcobinamide-GDP ribazoletransferase: HO273_08595.

Siroheme biosynthesis, glutamyl-tRNA => siroheme (module M00846, complete in this genome)
1. L-Glutamyl-tRNA(Glu) => (S)-4-Amino-5-oxopentanoate. Reaction R04109 (HO273_05720), as in step 2 of module M00121.
2. (S)-4-Amino-5-oxopentanoate => 5-Aminolevulinate. Reaction R02272 (hemL), as in step 3 of module M00121.
3. 5-Aminolevulinate => Porphobilinogen. Reaction R00036 (hemB), as in step 4 of module M00121.
4. Porphobilinogen => Hydroxymethylbilane. Reaction R00084 (hemC), as in step 5 of module M00121.
5. Hydroxymethylbilane => Uroporphyrinogen III. Reaction R03165 (HO273_08195), as in step 6 of module M00121.
6. Uroporphyrinogen III => Precorrin 2. 2 S-Adenosyl-L-methionine + Uroporphyrinogen III <=> 2 S-Adenosyl-L-homocysteine + Precorrin 2 (R03194, EC 2.1.1.107). Catalysed by uroporphyrin-III C-methyltransferase / precorrin-2 dehydrogenase / sirohydrochlorin ferrochelatase: HO273_02705; uroporphyrin-III C-methyltransferase: HO273_08200.
7. Precorrin 2 => Sirohydrochlorin. Precorrin 2 + NAD+ <=> Sirohydrochlorin + NADH + H+ (R03947, EC 1.3.1.76). Catalysed by uroporphyrin-III C-methyltransferase / precorrin-2 dehydrogenase / sirohydrochlorin ferrochelatase: HO273_02705.
8. Sirohydrochlorin => Siroheme. Siroheme + 2 H+ <=> Fe2+ + Sirohydrochlorin (R02864, EC 4.99.1.4). Catalysed by uroporphyrin-III C-methyltransferase / precorrin-2 dehydrogenase / sirohydrochlorin ferrochelatase: HO273_02705.

Tetrahydrofolate biosynthesis, GTP => THF (module M00126, complete in this genome)
1. GTP => Formamidopyrimidine nucleoside triphosphate. GTP + H2O <=> Formamidopyrimidine nucleoside triphosphate (R00428, EC 3.5.4.16). Catalysed by GTP cyclohydrolase IB: HO273_10535.
2. Formamidopyrimidine nucleoside triphosphate => 2,5-Diaminopyrimidine nucleoside triphosphate. Formamidopyrimidine nucleoside triphosphate + H2O <=> 2,5-Diaminopyrimidine nucleoside triphosphate + Formate (R05046, EC 3.5.4.16). Catalysed by GTP cyclohydrolase IB: HO273_10535.
3. 2,5-Diaminopyrimidine nucleoside triphosphate <=> 2,5-Diamino-6-(5'-triphosphoryl-3',4'-trihydroxy-2'-oxopentyl)-amino-4-oxopyrimidine (R05048, EC 3.5.4.16). Catalysed by GTP cyclohydrolase IB: HO273_10535.
4. 2,5-Diamino-6-(5'-triphosphoryl-3',4'-trihydroxy-2'-oxopentyl)-amino-4-oxopyrimidine => 7,8-Dihydroneopterin 3'-triphosphate. 7,8-Dihydroneopterin 3'-triphosphate + H2O <=> 2,5-Diamino-6-(5'-triphosphoryl-3',4'-trihydroxy-2'-oxopentyl)-amino-4-oxopyrimidine (R04639, EC 3.5.4.16). Catalysed by GTP cyclohydrolase IB: HO273_10535.
5. 7,8-Dihydroneopterin 3'-triphosphate => Dihydroneopterin phosphate. 7,8-Dihydroneopterin 3'-triphosphate + H2O <=> Dihydroneopterin phosphate + Diphosphate (R04638, EC 3.6.1.67). Catalysed by dihydroneopterin triphosphate diphosphatase: nudB (HO273_09155).
6. Dihydroneopterin phosphate => 7,8-Dihydroneopterin. Reaction R04621. No gene is listed for this step.
7. 7,8-Dihydroneopterin => 6-(Hydroxymethyl)-7,8-dihydropterin. 7,8-Dihydroneopterin <=> Glycolaldehyde + 6-(Hydroxymethyl)-7,8-dihydropterin (R03504, EC 4.1.2.25). Catalysed by 7,8-dihydroneopterin aldolase/epimerase/oxygenase: HO273_13070.
8. 6-(Hydroxymethyl)-7,8-dihydropterin => 6-Hydroxymethyl-7,8-dihydropterin diphosphate. ATP + 6-(Hydroxymethyl)-7,8-dihydropterin <=> AMP + 6-Hydroxymethyl-7,8-dihydropterin diphosphate (R03503, EC 2.7.6.3). Catalysed by 2-amino-4-hydroxy-6-hydroxymethyldihydropteridine diphosphokinase: folK (HO273_03440).
9. From the product of step 7: 6-(Hydroxymethyl)-7,8-dihydropterin => Dihydropteroate. 6-(Hydroxymethyl)-7,8-dihydropterin + 4-Aminobenzoate <=> Dihydropteroate + H2O (R03066, EC 2.5.1.15). Catalysed by dihydropteroate synthase: folP (HO273_09385).
10. From the product of step 8: 6-Hydroxymethyl-7,8-dihydropterin diphosphate => Dihydropteroate. 6-Hydroxymethyl-7,8-dihydropterin diphosphate + 4-Aminobenzoate <=> Diphosphate + Dihydropteroate (R03067, EC 2.5.1.15). Catalysed by dihydropteroate synthase: folP.
11. Dihydropteroate => Dihydrofolate. ATP + Dihydropteroate + L-Glutamate <=> ADP + Orthophosphate + Dihydrofolate (R02237, EC 6.3.2.12, 6.3.2.17). Catalysed by dihydrofolate synthase / folylpolyglutamate synthase: folC (HO273_03860).
12. Dihydrofolate <=> Tetrahydrofolate. Tetrahydrofolate + NAD+ <=> Dihydrofolate + NADH + H+ (R00936, EC 1.5.1.3). Catalysed by dihydrofolate reductase: HO273_01110. Alternatively: Tetrahydrofolate + NADP+ <=> Dihydrofolate + NADPH + H+ (R00939, EC 1.5.1.3). Catalysed by dihydrofolate reductase: HO273_01110.

Pyrimidine ribonucleotide biosynthesis, UMP => UDP/UTP,CDP/CTP (module M00052, complete in this genome)
1. UMP <=> UDP. ATP + UMP <=> ADP + UDP (R00158, EC 2.7.4.22). Catalysed by uridylate kinase: HO273_06870.
2. UDP <=> UTP. ATP + UDP <=> ADP + UTP (R00156, EC 2.7.4.6). Catalysed by nucleoside-diphosphate kinase: ndk (HO273_04580).
3. UTP => CTP. ATP + UTP + Ammonia <=> ADP + Orthophosphate + CTP (R00571, EC 6.3.4.2). Catalysed by CTP synthase: HO273_06335. Alternatively: ATP + UTP + L-Glutamine + H2O <=> ADP + Orthophosphate + CTP + L-Glutamate (R00573, EC 6.3.4.2). Catalysed by CTP synthase: HO273_06335.
4. CTP <=> CDP. ATP + CDP <=> ADP + CTP (R00570, EC 2.7.4.6). Catalysed by nucleoside-diphosphate kinase: ndk.

NAD biosynthesis, aspartate => quinolinate => NAD (module M00115, complete in this genome)
1. L-Aspartate => Iminoaspartate. L-Aspartate + Oxygen <=> Iminoaspartate + Hydrogen peroxide (R00481, EC 1.4.3.16). Catalysed by L-aspartate oxidase: nadB (HO273_01795).
2. Iminoaspartate => Quinolinate. Quinolinate + 2 H2O + Orthophosphate <=> Iminoaspartate + Glycerone phosphate (R04292, EC 2.5.1.72). Catalysed by quinolinate synthase: nadA (HO273_01800).
3. Quinolinate => Nicotinate D-ribonucleotide. Nicotinate D-ribonucleotide + Diphosphate + CO2 <=> Quinolinate + 5-Phospho-alpha-D-ribose 1-diphosphate (R03348, EC 2.4.2.19). Catalysed by nicotinate-nucleotide pyrophosphorylase (carboxylating): nadC (HO273_01805).
4. Nicotinate D-ribonucleotide => Deamino-NAD+. ATP + Nicotinate D-ribonucleotide <=> Diphosphate + Deamino-NAD+ (R03005, EC 2.7.7.18). Catalysed by nicotinate-nucleotide adenylyltransferase: nadD (HO273_05295).
5. Deamino-NAD+ => NAD+. ATP + Deamino-NAD+ + L-Glutamine + H2O <=> AMP + Diphosphate + NAD+ + L-Glutamate (R00257, EC 6.3.5.1). Catalysed by NAD+ synthase (glutamine-hydrolysing): HO273_01735.

Coenzyme A biosynthesis, pantothenate => CoA (module M00120, complete in this genome)
1. Pantothenate => D-4'-Phosphopantothenate. ATP + Pantothenate <=> ADP + D-4'-Phosphopantothenate (R03018, EC 2.7.1.33). Catalysed by type III pantothenate kinase: HO273_10520.
2. D-4'-Phosphopantothenate => (R)-4'-Phosphopantothenoyl-L-cysteine. CTP + D-4'-Phosphopantothenate + L-Cysteine <=> CMP + Diphosphate + (R)-4'-Phosphopantothenoyl-L-cysteine (R04231, EC 6.3.2.5). Catalysed by phosphopantothenoylcysteine decarboxylase / phosphopantothenate---cysteine ligase: coaBC (HO273_03900).
3. (R)-4'-Phosphopantothenoyl-L-cysteine => Pantetheine 4'-phosphate. (R)-4'-Phosphopantothenoyl-L-cysteine <=> Pantetheine 4'-phosphate + CO2 (R03269, EC 4.1.1.36). Catalysed by phosphopantothenoylcysteine decarboxylase / phosphopantothenate---cysteine ligase: coaBC.
4. Pantetheine 4'-phosphate => Dephospho-CoA. ATP + Pantetheine 4'-phosphate <=> Diphosphate + Dephospho-CoA (R03035, EC 2.7.7.3). Catalysed by pantetheine-phosphate adenylyltransferase: coaD (HO273_05550).
5. Dephospho-CoA => CoA. ATP + Dephospho-CoA <=> ADP + CoA (R00130, EC 2.7.1.24). Catalysed by dephospho-CoA kinase: HO273_05585.

Biotin biosynthesis, pimeloyl-ACP/CoA => biotin (module M00123, complete in this genome)
1. Pimeloyl-[acyl-carrier protein] => 8-Amino-7-oxononanoate. Pimeloyl-[acyl-carrier protein] + L-Alanine <=> 8-Amino-7-oxononanoate + Acyl-carrier protein + CO2 (R10124, EC 2.3.1.47). Catalysed by 8-amino-7-oxononanoate synthase: bioF (HO273_11545).
2. New starting compound: Pimeloyl-CoA => 8-Amino-7-oxononanoate. Pimeloyl-CoA + L-Alanine <=> 8-Amino-7-oxononanoate + CoA + CO2 (R03210, EC 2.3.1.47). Catalysed by 8-amino-7-oxononanoate synthase: bioF.
3. 8-Amino-7-oxononanoate => 7,8-Diaminononanoate. S-Adenosyl-L-methionine + 8-Amino-7-oxononanoate <=> S-Adenosyl-4-methylthio-2-oxobutanoate + 7,8-Diaminononanoate (R03231, EC 2.6.1.62). Catalysed by adenosylmethionine---8-amino-7-oxononanoate aminotransferase: bioA (HO273_11550).
4. 7,8-Diaminononanoate => Dethiobiotin. ATP + 7,8-Diaminononanoate + CO2 <=> ADP + Orthophosphate + Dethiobiotin (R03182, EC 6.3.3.3). Catalysed by dethiobiotin synthetase: bioD (HO273_11555).
5. Dethiobiotin => Biotin. Dethiobiotin + Sulfur donor + 2 S-Adenosyl-L-methionine + 2 e- + 2 H+ <=> Biotin + 2 L-Methionine + 2 5'-Deoxyadenosine (R01078, EC 2.8.1.6). Catalysed by biotin synthase: bioB (HO273_12335).

Molybdenum cofactor biosynthesis, GTP => molybdenum cofactor (module M00880, complete in this genome)
1. GTP => (8S)-3',8-Cyclo-7,8-dihydroguanosine 5'-triphosphate. GTP + S-Adenosyl-L-methionine + Reduced acceptor <=> (8S)-3',8-Cyclo-7,8-dihydroguanosine 5'-triphosphate + 5'-Deoxyadenosine + L-Methionine + Acceptor (R09394, EC 4.1.99.22). Catalysed by GTP 3',8-cyclase: moaA (HO273_05815).
2. (8S)-3',8-Cyclo-7,8-dihydroguanosine 5'-triphosphate => Precursor Z. (8S)-3',8-Cyclo-7,8-dihydroguanosine 5'-triphosphate + H2O <=> Precursor Z + Diphosphate (R11372, EC 4.6.1.17). Catalysed by cyclic pyranopterin monophosphate synthase: moaC (HO273_05880).
3. Precursor Z => Molybdopterin. Precursor Z + 2 Thiocarboxy-[sulfur-carrier protein] <=> Molybdopterin + 2 Sulfur-carrier protein (R09395, EC 2.8.1.12). Catalysed by molybdopterin synthase catalytic subunit: moaE (HO273_05875).
4. Molybdopterin => Adenylated molybdopterin. ATP + Molybdopterin <=> Diphosphate + Adenylated molybdopterin (R09726, EC 2.7.7.75). Catalysed by molybdopterin adenylyltransferase: mog (HO273_05820).
5. Adenylated molybdopterin => Molybdoenzyme molybdenum cofactor. Adenylated molybdopterin + Molybdate <=> Molybdoenzyme molybdenum cofactor + AMP + H2O (R09735, EC 2.10.1.1). Catalysed by molybdopterin molybdotransferase: HO273_05830.

Adenine ribonucleotide biosynthesis, IMP => ADP,ATP (module M00049, complete in this genome)
1. IMP => N6-(1,2-Dicarboxyethyl)-AMP. GTP + IMP + L-Aspartate <=> GDP + Orthophosphate + N6-(1,2-Dicarboxyethyl)-AMP (R01135, EC 6.3.4.4). Catalysed by adenylosuccinate synthase: HO273_12525.
2. N6-(1,2-Dicarboxyethyl)-AMP => AMP. N6-(1,2-Dicarboxyethyl)-AMP <=> Fumarate + AMP (R01083, EC 4.3.2.2). Catalysed by adenylosuccinate lyase: purB (HO273_06050).
3. AMP => ADP. ATP + AMP <=> 2 ADP (R00127, EC 2.7.4.3). Catalysed by adenylate kinase: adk (HO273_01100).
4. ADP => ATP. ATP + NDP <=> ADP + Nucleoside triphosphate (R00331, EC 2.7.4.6). Catalysed by nucleoside-diphosphate kinase: ndk.

Lipoic acid biosynthesis, plants and bacteria, octanoyl-ACP => dihydrolipoyl-E2/H (module M00881, complete in this genome)
1. Octanoyl-[acp] => [Lipoyl-carrier protein E2]-N6-octanoyl-L-lysine. Octanoyl-[acp] + Lipoyl-carrier protein E2 <=> [Lipoyl-carrier protein E2]-N6-octanoyl-L-lysine + Acyl-carrier protein (R12427, EC 2.3.1.181). Catalysed by lipoyl(octanoyl) transferase: lipB (HO273_05460).
2. [Lipoyl-carrier protein E2]-N6-octanoyl-L-lysine => Enzyme N6-(dihydrolipoyl)lysine. [Lipoyl-carrier protein E2]-N6-octanoyl-L-lysine + [Fe-S] cluster scaffold protein carrying a [4Fe-4S]2+ cluster + 2 S-Adenosyl-L-methionine + 2 Reduced [2Fe-2S] ferredoxin + 8 H+ <=> Enzyme N6-(dihydrolipoyl)lysine + [Fe-S] cluster scaffold protein + 2 Hydrogen sulfide + 4 Fe2+ + 2 L-Methionine + 2 5'-Deoxyadenosine + 2 Oxidized [2Fe-2S] ferredoxin (R12423, EC 2.8.1.8). Catalysed by lipoyl synthase: lipA (HO273_05455).
3. From the substrate of step 1: Octanoyl-[acp] => [Glycine cleavage system H]-N6-octanoyl-L-lysine. Octanoyl-[acp] + Glycine cleavage system H <=> [Glycine cleavage system H]-N6-octanoyl-L-lysine + Acyl-carrier protein (R12428, EC 2.3.1.181). Catalysed by lipoyl(octanoyl) transferase: lipB.
4. [Glycine cleavage system H]-N6-octanoyl-L-lysine => Dihydrolipoylprotein. [Glycine cleavage system H]-N6-octanoyl-L-lysine + [Fe-S] cluster scaffold protein carrying a [4Fe-4S]2+ cluster + 2 S-Adenosyl-L-methionine + 2 Reduced [2Fe-2S] ferredoxin + 8 H+ <=> Dihydrolipoylprotein + [Fe-S] cluster scaffold protein + 2 Hydrogen sulfide + 4 Fe2+ + 2 L-Methionine + 2 5'-Deoxyadenosine + 2 Oxidized [2Fe-2S] ferredoxin (R12424, EC 2.8.1.8). Catalysed by lipoyl synthase: lipA.

Glutathione biosynthesis, glutamate => glutathione (module M00118, complete in this genome)
1. L-Glutamate => gamma-L-Glutamyl-L-cysteine. ATP + L-Glutamate + L-Cysteine <=> ADP + Orthophosphate + gamma-L-Glutamyl-L-cysteine (R00894, EC 6.3.2.2). Catalysed by glutamate---cysteine ligase: gshA (HO273_08170).
2. gamma-L-Glutamyl-L-cysteine => Glutathione. ATP + gamma-L-Glutamyl-L-cysteine + Glycine <=> ADP + Orthophosphate + Glutathione (R00497, EC 6.3.2.3). Catalysed by glutathione synthase: gshB (HO273_08175).

Cobalamin biosynthesis, anaerobic, uroporphyrinogen III => sirohydrochlorin => cobyrinate a,c-diamide (module M00924, partly present)
1. Uroporphyrinogen III => Precorrin 2. Reaction R03194 (HO273_02705, HO273_08200), as in step 6 of module M00846.
2. Precorrin 2 => Sirohydrochlorin. Reaction R03947 (HO273_02705), as in step 7 of module M00846.
3. Sirohydrochlorin => Cobalt-sirohydrochlorin. Sirohydrochlorin + Cobalt ion <=> Cobalt-sirohydrochlorin + 2 H+ (R05807, EC 4.99.1.3). Catalysed by sirohydrochlorin cobaltochelatase: HO273_03910, HO273_12680.
4. Cobalt-sirohydrochlorin => Cobalt-factor III. Cobalt-sirohydrochlorin + S-Adenosyl-L-methionine <=> Cobalt-factor III + S-Adenosyl-L-homocysteine (R05808, EC 2.1.1.151). Catalysed by precorrin-2/cobalt-factor-2 C20-methyltransferase: cobI (HO273_12700).
5. Cobalt-factor III => Cobalt-precorrin 4. S-Adenosyl-L-methionine + Cobalt-factor III + Reduced acceptor <=> S-Adenosyl-L-homocysteine + Cobalt-precorrin 4 + Acceptor (R11580, EC 2.1.1.272). Catalysed by precorrin-3B C17-methyltransferase / cobalt-factor III methyltransferase: cobJ (HO273_12715).
6. Cobalt-precorrin 4 => Cobalt-precorrin 5A. Cobalt-precorrin 4 + S-Adenosyl-L-methionine <=> Cobalt-precorrin 5A + S-Adenosyl-L-homocysteine (R05810, EC 2.1.1.271). Catalysed by precorrin-4/cobalt-precorrin-4 C11-methyltransferase: cobM (HO273_12675).
7. Cobalt-precorrin 5A => Cobalt-precorrin 5B. Cobalt-precorrin 5A + H2O <=> Cobalt-precorrin 5B + Acetaldehyde (R07772, EC 3.7.1.12). Catalysed by cobalt-precorrin 5A hydrolase: HO273_12705, HO273_12710.
8. Cobalt-precorrin 5B => Cobalt-precorrin 6. Cobalt-precorrin 5B + S-Adenosyl-L-methionine <=> Cobalt-precorrin 6 + S-Adenosyl-L-homocysteine (R07773, EC 2.1.1.195). Catalysed by cobalt-precorrin-5B (C1)-methyltransferase: HO273_12690.
9. Cobalt-precorrin 6 => Cobalt-dihydro-precorrin 6. Reaction R05812. No gene is listed for this step.
10. Cobalt-dihydro-precorrin 6 => Cobalt-precorrin 7. Cobalt-dihydro-precorrin 6 + S-Adenosyl-L-methionine <=> Cobalt-precorrin 7 + S-Adenosyl-L-homocysteine + CO2 (R07774, EC 2.1.1.196). Catalysed by precorrin-6B C5,15-methyltransferase / cobalt-precorrin-6B C5,C15-methyltransferase: HO273_12695.
11. Cobalt-precorrin 7 => Cobalt-precorrin 8. Cobalt-precorrin 7 + S-Adenosyl-L-methionine <=> Cobalt-precorrin 8 + S-Adenosyl-L-homocysteine (R07775, EC 2.1.1.289). Catalysed by precorrin-6B C5,15-methyltransferase / cobalt-precorrin-6B C5,C15-methyltransferase: HO273_12695.
12. Cobalt-precorrin 8 <=> Cobyrinate (R05814, EC 5.4.99.60). Catalysed by precorrin-8X/cobalt-precorrin-8 methylmutase: HO273_12685.
13. Cobyrinate => Cob(II)yrinate a,c diamide. Cobyrinate + 2 L-Glutamine + 2 ATP + 2 H2O <=> Cob(II)yrinate a,c diamide + 2 L-Glutamate + 2 ADP + 2 Orthophosphate (R05815, EC 6.3.5.11). Catalysed by cobyrinic acid a,c-diamide synthase: HO273_08715.

Pimeloyl-ACP biosynthesis, BioC-BioH pathway, malonyl-ACP => pimeloyl-ACP (module M00572, partly present)
1. Malonyl-[acyl-carrier protein] => Malonyl-[acp] methyl ester. S-Adenosyl-L-methionine + Malonyl-[acyl-carrier protein] <=> S-Adenosyl-L-homocysteine + Malonyl-[acp] methyl ester (R09543, EC 2.1.1.197). Catalysed by malonyl-CoA O-methyltransferase: HO273_12330.
2. Malonyl-[acp] methyl ester => 3-Ketoglutaryl-[acp] methyl ester. Malonyl-[acp] methyl ester + Malonyl-[acyl-carrier protein] <=> 3-Ketoglutaryl-[acp] methyl ester + CO2 + Acyl-carrier protein (R10115, EC 2.3.1.179). Catalysed by 3-oxoacyl-[acyl-carrier-protein] synthase II: fabF (HO273_01905).
3. 3-Ketoglutaryl-[acp] methyl ester => 3-Hydroxyglutaryl-[acp] methyl ester. 3-Ketoglutaryl-[acp] methyl ester + NADPH + H+ <=> 3-Hydroxyglutaryl-[acp] methyl ester + NADP+ (R10116, EC 1.1.1.100). Catalysed by 3-oxoacyl-[acyl-carrier protein] reductase: fabG (HO273_01915).
4. 3-Hydroxyglutaryl-[acp] methyl ester => Enoylglutaryl-[acp] methyl ester. 3-Hydroxyglutaryl-[acp] methyl ester <=> Enoylglutaryl-[acp] methyl ester + H2O (R10117, EC 4.2.1.59). Catalysed by 3-hydroxyacyl-[acyl-carrier-protein] dehydratase: fabZ (HO273_06825).
5. Enoylglutaryl-[acp] methyl ester => Glutaryl-[acp] methyl ester. Enoylglutaryl-[acp] methyl ester + NADPH + H+ <=> Glutaryl-[acp] methyl ester + NADP+ (R10118, EC 1.3.1.10). Catalysed by enoyl-[acyl-carrier protein] reductase I: HO273_03570.
